Glycine, serine and threonine metabolism in Stackebrandtia nassauensis (strain DSM 44728 / NRRL B-16338 / NBRC 102104 / LLR-40K-21)
Subsystem of Path2Models BMID000000141084, a genome-scale metabolic model of Stackebrandtia nassauensis (strain DSM 44728 / NRRL B-16338 / NBRC 102104 / LLR-40K-21). It holds 43 reactions and 81 genes.
The model assigns no subsystems; reactions are grouped by the KEGG pathway of their KEGG reaction, so a group may be only a fragment of its pathway. Arrows are two-way because the pipeline did not curate directions.

1. Ectoine hydro-lyase, EC 4.2.1.108
   H2O + ectoine zwitterion ⇌ N(4)-acetyl-L-2,4-diaminobutyric acid zwitterion  (intracellular)
   Genes: Snas_5813 or MetaCyc_GHHC_5856_MONOMER

2. L-2,4-diaminobutyrate acetyltransferase, EC 2.3.1.178
   H(+) + CoA + N(4)-acetyl-L-2,4-diaminobutyric acid zwitterion ⇌ acetyl-CoA(4-) + L-2,4-diazaniumylbutyrate  (intracellular)
   Genes: Snas_5811 or MetaCyc_GHHC_5854_MONOMER

3. L-2,4-diaminobutyrate:2-oxoglutarate 4-aminotransferase, EC 2.6.1.-, 2.6.1.76
   2-oxoglutarate + L-2,4-diazaniumylbutyrate ⇌ L-aspartate 4-semialdehyde + L-glutamate  (intracellular)
   Genes: Snas_5812 or MetaCyc_GHHC_5855_MONOMER

4. L-Aspartate-4-semialdehyde:NADP+ oxidoreductase (phosphorylating), EC 1.2.1.11
   H(+) + 4-phosphonato-L-aspartic acid(2-) + NADPH ⇌ L-aspartate 4-semialdehyde + NADP(+) + phosphate  (intracellular)
   Genes: Snas_0494 or MetaCyc_GHHC_504_MONOMER

5. L-Homoserine:NAD+ oxidoreductase, EC 1.1.1.3
   H(+) + NADH(2-) + L-aspartate 4-semialdehyde ⇌ L-homoserine zwitterion + NAD(+)  (intracellular)
   Genes: Snas_5546

6. ATP:L-homoserine O-phosphotransferase, EC 2.7.1.39
   H(+) + O-phosphonato-L-homoserine(2-) + ADP ⇌ ATP + L-homoserine zwitterion  (intracellular)
   Genes: Snas_1300 or Snas_2860 or MetaCyc_GHHC_1314_MONOMER

7. L-homoserine:NADP+ oxidoreductase, EC 1.1.1.3
   H(+) + L-aspartate 4-semialdehyde + NADPH ⇌ L-homoserine zwitterion + NADP(+)  (intracellular)
   Genes: Snas_5546 or MetaCyc_GHHC_5587_MONOMER

8. p-Cumic alcohol:NADP+ oxidoreductase, EC 1.2.1.8
   H2O + betaine aldehyde + NADP(+) ⇌ 2 H(+) + betaine + NADPH  (intracellular)
   Genes: Snas_2393

9. p-cumic alcohol:NAD+ oxidoreductase, EC 1.2.1.3, 1.2.1.8
   H2O + betaine aldehyde + NAD(+) ⇌ 2 H(+) + NADH(2-) + betaine  (intracellular)
   Genes: Snas_2393 or MetaCyc_GHHC_753_MONOMER or MetaCyc_GHHC_2415_MONOMER

10. Trimethylaminoacetate:L-homosysteine S-methyltransferase, EC 2.1.1.5
   homocysteine zwitterion + betaine ⇌ N,N-dimethylglycine zwitterion + L-methionine zwitterion  (intracellular)
   Genes: Snas_4499 or Snas_5060

11. 3-Phospho-D-glycerate:NAD+ 2-oxidoreductase, EC 1.1.1.95
   H(+) + NADH(2-) + 3-phospho-hydroxypyruvate ⇌ 3-phospho-D-glycerate + NAD(+)  (intracellular)
   Genes: Snas_4069 or Snas_4312 or MetaCyc_GHHC_1574_MONOMER or MetaCyc_GHHC_4340_MONOMER

12. 2-Phospho-D-glycerate 2,3-phosphomutase, EC 5.4.2.1, 5.4.2.4
   3-phospho-D-glycerate ⇌ 2-phospho-D-glycerate  (intracellular)
   Genes: Snas_0573 or Snas_1836 or Snas_4079 or Snas_4815 or Snas_5172 or Snas_5474 or MetaCyc_GHHC_839_MONOMER or MetaCyc_GHHC_1854_MONOMER or MetaCyc_GHHC_3233_MONOMER or MetaCyc_GHHC_4107_MONOMER or MetaCyc_GHHC_5207_MONOMER or MetaCyc_GHHC_5512_MONOMER

13. ATP:(R)-glycerate 3-phosphotransferase, EC 2.7.1.31
   H(+) + 3-phospho-D-glycerate + ADP ⇌ D-glycerate + ATP  (intracellular)
   Genes: Snas_2549 or Snas_4147 or MetaCyc_GHHC_2571_MONOMER or MetaCyc_GHHC_4175_MONOMER

14. dihydrolipoylprotein:NAD+ oxidoreductase, EC 1.8.1.4
   H(+) + NADH(2-) + lipoylprotein ⇌ dihydrolipoylprotein + NAD(+)  (intracellular)
   Genes: Snas_0779 or Snas_4199

15. S-aminomethyldihydrolipoylprotein:(6S)-tetrahydrofolate aminomethyltransferase (ammonia-forming), EC 2.1.2.10
   NH4(+) + dihydrolipoylprotein + (6R)-5,10-methylenetetrahydrofolate ⇌ (6S)-5,6,7,8-tetrahydrofolate + S(8)-aminomethyldihydrolipoylprotein  (intracellular)
   Genes: Snas_1818 or Snas_4387 or Snas_0231

16. glycine:lipoylprotein oxidoreductase (decarboxylating and acceptor-aminomethylating), EC 1.4.4.2
   CO(2) + S(8)-aminomethyldihydrolipoylprotein ⇌ glycine + lipoylprotein  (intracellular)
   Genes: Snas_2731 or Snas_2732 or Snas_3739

17. L-Allothreonine acetaldehyde-lyase, EC 4.1.2.48, 4.1.2.49, 4.1.2.5
   glycine + acetaldehyde ⇌ L-allothreonine zwitterion  (intracellular)
   Genes: Snas_5037

18. 5,10-Methylenetetrahydrofolate:glycine hydroxymethyltransferase, EC 2.1.2.1
   (6R)-5,10-methylenetetrahydrofolate + H2O + glycine ⇌ L-serine + (6S)-5,6,7,8-tetrahydrofolate  (intracellular)
   Genes: Snas_0231 or Snas_1818 or Snas_4387 or MetaCyc_GHHC_236_MONOMER

19. L-serine hydro-lyase (adding homocysteine; L-cystathionine-forming), EC 4.2.1.22
   H2O + L-cystathionine dizwitterion ⇌ homocysteine zwitterion + L-serine  (intracellular)
   Genes: Snas_0943 or MetaCyc_GHHC_954_MONOMER or MetaCyc_GHHC_1556_MONOMER

20. L-serine ammonia-lyase, EC 4.2.1.13, 4.3.1.15, 4.3.1.17, 4.3.1.19
   NH4(+) + pyruvate ⇌ L-serine  (intracellular)
   Genes: Snas_6183 or Snas_0727 or Snas_3117 or Snas_3516 or Snas_4798 or MetaCyc_GHHC_6232_MONOMER

21. CDP-diacylglycerol:L-serine 3-phosphatidyltransferase, EC 2.7.8.8
   H(+) + CMP + 3-sn-phosphatidyl-L-serine ⇌ a CDP-diacylglycerol + L-serine  (intracellular)
   Genes: Snas_1098

22. L-serine hydro-lyase [adding 1-C-(indol-3-yl)glycerol 3-phosphate; L-tryptophan and glyceraldehyde-3-phosphate-forming], EC 4.2.1.20
   H2O + D-glyceraldehyde 3-phosphate + L-tryptophan zwitterion ⇌ L-serine + (1S,2R)-1-C-(indol-3-yl)glycerol 3-phosphate(2-)  (intracellular)
   Genes: Snas_2510 or Snas_2511 or MetaCyc_GHHC_1513_MONOMER or MetaCyc_GHHC_2532_MONOMER

23. L-serine hydro-lyase (adding hydrogen sulfide, L-cysteine-forming), EC 4.2.1.22, 4.4.1.1
   H2O + L-cysteine zwitterion ⇌ H(+) + L-serine + hydrogen sulfide  (intracellular)
   Genes: Snas_0943

24. L-Serine:glyoxylate aminotransferase, EC 2.6.1.45
   L-serine + glyoxylate ⇌ glycine + 3-hydroxypyruvate  (intracellular)
   Genes: Snas_0231

25. L-threonine acetaldehyde-lyase (glycine-forming), EC 4.1.2.48, 4.1.2.5
   glycine + acetaldehyde ⇌ L-threonine zwitterion  (intracellular)
   Genes: Snas_5037 or MetaCyc_GHHC_5071_MONOMER

26. L-threonine ammonia-lyase (2-oxobutanoate-forming), EC 4.3.1.19
   NH4(+) + 2-oxobutanoate ⇌ L-threonine zwitterion  (intracellular)
   Genes: Snas_0727 or Snas_3117 or Snas_3516 or Snas_4798 or MetaCyc_GHHC_738_MONOMER

27. O-phospho-L-homoserine phosphate-lyase (adding water;L-threonine-forming), EC 4.2.3.1, 4.2.99.2
   O-phosphonato-L-homoserine(2-) + H2O ⇌ L-threonine zwitterion + phosphate  (intracellular)
   Genes: Snas_0445 or Snas_5545 or MetaCyc_GHHC_454_MONOMER or MetaCyc_GHHC_5586_MONOMER

28. L-threonine:NAD+ oxidoreductase, EC 1.1.1.103
   2 H(+) + NADH(2-) + L-2-amino-3-oxobutanoate ⇌ L-threonine zwitterion + NAD(+)  (intracellular)
   Genes: MetaCyc_GHHC_2165_MONOMER

29. R08557, EC 1.1.1.-, 1.1.1.1, 1.1.99.1
   H(+) + NADH(2-) + betaine aldehyde ⇌ NAD(+) + choline  (intracellular)
   Genes: Snas_2397 or MetaCyc_GHHC_2419_MONOMER

30. choline:acceptor 1-oxidoreductase, EC 1.1.99.1
   choline + an oxidized electron acceptor ⇌ AH2 + betaine aldehyde  (intracellular)
   Genes: Snas_2397 or MetaCyc_GHHC_2419_MONOMER

31. R08558, EC 1.1.1.-, 1.1.1.1
   H(+) + betaine aldehyde + NADPH ⇌ NADP(+) + choline  (intracellular)
   Genes: Snas_2397

32. glycine:oxygen oxidoreductase (deaminating), EC 1.4.3.19, 1.4.3.3
   H2O + glycine + dioxygen ⇌ NH4(+) + hydrogen peroxide + glyoxylate  (intracellular)
   Genes: Snas_1168 or MetaCyc_GHHC_923_MONOMER

33. Glycine:ferricytochrome-c oxidoreductase (deaminating), EC 1.4.2.1
   H2O + 2 ferricytochrome c + glycine ⇌ 2 H(+) + NH4(+) + 2 ferrocytochrome c + glyoxylate  (intracellular)
   Genes: Snas_1168

34. Glycine:2-oxoglutarate aminotransferase, EC 2.6.1.4, 2.6.1.44
   2-oxoglutarate + glycine ⇌ glyoxylate + L-glutamate  (intracellular)
   Genes: Snas_1168

35. 3-Phosphoserine:2-oxoglutarate aminotransferase, EC 2.6.1.52
   2-oxoglutarate + O-phospho-L-serine ⇌ 3-phospho-hydroxypyruvate + L-glutamate  (intracellular)
   Genes: Snas_0557 or MetaCyc_GHHC_567_MONOMER

36. aminoacetone:oxygen oxidoreductase(deaminating), EC 1.4.3.21, 1.4.3.4
   NH4(+) + hydrogen peroxide + methylglyoxal ⇌ ammonioacetone + H2O + dioxygen  (intracellular)
   Genes: Snas_0821

37. R08050, EC 1.14.11.-
   2-oxoglutarate + ectoine zwitterion + dioxygen ⇌ 5-hydroxyectoine + CO(2) + succinate(2-)  (intracellular)
   Genes: Snas_5814

38. sarcosine:oxygen oxidoreductase (demethylating), EC 1.5.3.1
   H2O + sarcosine + dioxygen ⇌ hydrogen peroxide + glycine + formaldehyde  (intracellular)

39. D-serine ammonia-lyase, EC 4.3.1.18
   NH4(+) + pyruvate ⇌ D-serine zwitterion  (intracellular)
   Genes: MetaCyc_GHHC_1833_MONOMER

40. L-cystathionine cysteine-lyase (deaminating; 2-oxobutanoate-forming), EC 4.4.1.1
   H2O + L-cystathionine dizwitterion ⇌ NH4(+) + 2-oxobutanoate + L-cysteine zwitterion  (intracellular)
   Genes: MetaCyc_GHHC_954_MONOMER

41. O-phospho-L-serine phosphohydrolase, EC 3.1.3.2, 3.1.3.26, 3.1.3.3, 3.1.3.8
   H2O + O-phospho-L-serine ⇌ L-serine + phosphate  (intracellular)

42. ATP:L-aspartate 4-phosphotransferase, EC 2.7.2.4
   ATP + L-aspartate(1-) ⇌ 4-phosphonato-L-aspartic acid(2-) + ADP  (intracellular)
   Genes: Snas_0493 or MetaCyc_GHHC_503_MONOMER

43. Creatine amidinohydrolase, EC 3.5.3.3
   H2O + creatine zwitterion ⇌ urea + sarcosine  (intracellular)
   Genes: MetaCyc_GHHC_3522_MONOMER